One subsystem of 119856.8 (emmamglass/Bacterial_Pathogens_GENRE_Database), a genome-scale metabolic model of Francisella tularensis subsp. tularensis: 7 reactions and 10 genes.
The model file names no subsystems; reactions are grouped by the subsystem or pathway that their identifiers have in BiGG, VMH, KEGG or MetaCyc, so a group may be only a fragment of its pathway.
Identifiers like psed:DM292_00360 are KEGG genes, often of other species, which seem to stand in for this genome's matching genes.

reaction | equation | compartment | EC | gene rule | PMID
Undecaprenyl-diphosphate phosphohydrolase | Bactoprenyl diphosphate + H2O → Undecaprenylphosphate + Phosphate + 2 H+ | cytosol | 3.6.1.27 | psed:DM292_00360 or lyz:DCE79_17135 or bamb:BAPNAU_0750 | -
Udpmurac(Oyl-L-Ala-D-Gamma-Glu-L-Lys-D-Ala-D-Ala):Undecaprenyl-Phosphate Phospho-N-Acetylmuramoyl-Pentapeptide-Transferase | UDPMurAc(oyl-L-Ala-D-gamma-Glu-L-Lys-D-Ala-D-Ala) + Undecaprenylphosphate ⇌ MurAc(oyl-L-Ala-D-gamma-Glu-L-Lys-D-Ala-D-Ala)-diphospho- undecaprenol + UMP | cytosol | 2.7.8.13 | ftd:AS84_139 | -
Udp-N-Acetylmuramoyl-L-Alanyl-Gamma-D-Glutamyl-Meso-2,6-Diaminopimeloyl-D-Alanyl-D-Alanine:Undecaprenyl-Phosphate Phospho-N-Acetylmuramoyl-Pentapeptide-Transferase | Undecaprenylphosphate + UDP-N-acetylmuramoyl-L-alanyl-D-glutamyl-6-carboxy-L-lysyl-D-alanyl- D-alanine ⇌ UMP + Undecaprenyl-diphospho-N-acetylmuramoyl-L-alanyl-D-glutamyl-meso-2-6-diaminopimeloyl-D-alanyl-D-alanine | cytosol | 2.7.8.13 | ftd:AS84_139 | -
Udp-N-Acetyl-D-Glucosamine:Undecaprenyl-Diphospho-N-Acetylmuramoyl-L-Alanyl-Gamma-D-Glutamyl-Meso-2,6-Diaminopimeloyl-D-Alanyl-D-Alanine 4-Beta-N-Acetylglucosaminlytransferase | Undecaprenyl-diphospho-N-acetylmuramoyl-L-alanyl-D-glutamyl-meso-2-6-diaminopimeloyl-D-alanyl-D-alanine + UDP-N-acetylglucosamine ⇌ Undecaprenyl-diphospho-N-acetylmuramoyl--N-acetylglucosamine-L-ala-D-glu-meso-2-6-diaminopimeloyl-D-ala-D-ala + UDP | cytosol | 2.4.1.227 | ftd:AS84_1322 or lxy:O159_16300 | -
Udp-N-Acetyl-D-Glucosamine:N-Acetyl-Alpha-D-Muramyl(Oyl-L-Ala-Gamma-D-Glu-L-Lys-D-Ala-D-Ala)-Diphosphoundecaprenol 4-Beta-N-Acetylglucosaminlytransferase | MurAc(oyl-L-Ala-D-gamma-Glu-L-Lys-D-Ala-D-Ala)-diphospho- undecaprenol + UDP-N-acetylglucosamine ⇌ Undecaprenyl-diphospho-N-acetylmuramoyl-(N-acetylglucosamine)-L-alanyl-gamma-D-glutamyl-L-lysyl-D-alanyl-D-alanine + UDP | cytosol | 2.4.1.227 | ftd:AS84_1322 or lxy:O159_16300 | -
[Poly-N-Acetyl-D-Glucosaminyl-(1->4)-(N-Acetyl-D-Muramoylpentapeptide)]-Diphosphoundecaprenol:[N-Acetyl-D-Glucosaminyl-(1->4)-N-Acetyl-D-Muramoylpentapeptide]-Diphosphoundecaprenol Polysaccharidetransferase | Bactoprenyl diphosphate → Undecaprenyl-diphospho-N-acetylmuramoyl--N-acetylglucosamine-L-ala-D-glu-meso-2-6-diaminopimeloyl-D-ala-D-ala | cytosol | 2.4.1.129 | amt:Amet_0335 | -
Udp-N-Acetylmuramoyl-L-Alanyl-D-Glutamyl-L-Lysine:Alanyl-D-Alanine Ligase (Adp-Forming) | UDP-N-acetylmuramoyl-L-alanyl-D-glutamyl-L-lysine + ATP + Ala-Ala ⇌ UDP-N-acetylmuramoyl-L-alanyl-D-glutamyl-L-lysyl-D-alanyl-D-alanine + ADP + Phosphate + H+ | cytosol | 6.3.2.10 | ftd:AS84_164 or halk:CUU95_12670 or net:Neut_0908 | -

Genes: ftd:AS84_1322, lxy:O159_16300, psed:DM292_00360, lyz:DCE79_17135, bamb:BAPNAU_0750, amt:Amet_0335, ftd:AS84_164, halk:CUU95_12670, net:Neut_0908, ftd:AS84_139

Subsystem: Peptidoglycan biosynthesis